PSTv4 (gregmedlock/psy_recon): Transport
Organism: an organism or community that the file does not name
37 reactions and 29 genes.
The model file names no subsystems; reactions are grouped by the subsystem or pathway that their identifiers have in BiGG, VMH, KEGG or MetaCyc, so a group may be only a fragment of its pathway.

1. trehalose transport via PEP:Pyr PTS (rxn02005_c)
   TRHL [extracellular space] + Phosphoenolpyruvate [cytosol] ⇌ Trehalose 6-phosphate [cytosol] + Pyruvate [cytosol]
   Genes: unknown gene and PSPTO_0954 and unknown genes

2. D-glucose transport via PEP:Pyr PTS (rxn05226_c)
   D-Glucose [extracellular space] + Phosphoenolpyruvate [cytosol] ⇌ D-glucose-6-phosphate [cytosol] + Pyruvate [cytosol]
   Genes: PSPTO_0954

3. N-Acetyl-D-glucosamine transport via PEP:Pyr PTS (rxn05485_c)
   N-Acetyl-D-glucosamine [extracellular space] + Phosphoenolpyruvate [cytosol] ⇌ N-Acetyl-D-glucosamine 6-phosphate [cytosol] + Pyruvate [cytosol]
   Genes: PSPTO_0954 and unknown gene

4. D-fructose transport via PEP:Pyr PTS (rxn05560_c)
   D-Fructose [extracellular space] + Phosphoenolpyruvate [cytosol] ⇌ Pyruvate [cytosol] + D-fructose-1-phosphate [cytosol]
   Genes: PSPTO_0954 and PSPTO_0956

5. maltose transport via PEP:Pyr PTS (rxn05607_c)
   Maltose [extracellular space] + Phosphoenolpyruvate [cytosol] ⇌ maltose-6-phosphate [cytosol] + Pyruvate [cytosol]
   Genes: PSPTO_0890

6. D-mannose transport via PEP:Pyr PTS (rxn05610_c)
   D-Mannose [extracellular space] + Phosphoenolpyruvate [cytosol] ⇌ D-mannose-6-phosphate [cytosol] + Pyruvate [cytosol]
   Genes: unknown genes and PSPTO_0954 and unknown genes

7. mannitol transport via PEP:Pyr PTS (rxn05617_c)
   D-Mannitol [extracellular space] + Phosphoenolpyruvate [cytosol] ⇌ D-mannitol-1-phosphate [cytosol] + Pyruvate [cytosol]
   Genes: unknown gene and PSPTO_0954 and unknown genes

8. sucrose transport via PEP:Pyr PTS (rxn05655_c)
   Sucrose [extracellular space] + Phosphoenolpyruvate [cytosol] ⇌ 6-Phosphosucrose [cytosol] + Pyruvate [cytosol]
   Genes: PSPTO_0890

9. ATP phosphohydrolase (polar-amino-acid-importing) (rxn05155_c), EC 3.6.3.21, 7.4.2.1
   L-Glutamine [extracellular space] + H2O [cytosol] + ATP [cytosol] → ADP [cytosol] + Phosphate [cytosol] + L-Glutamine [cytosol] + H+ [cytosol]
   Genes: PSPTO_3009

10. ATP phosphohydrolase (polar-amino-acid-importing) (rxn05164_c), EC 3.6.3.21
   L-Histidine [extracellular space] + H2O [cytosol] + ATP [cytosol] → ADP [cytosol] + Phosphate [cytosol] + H+ [cytosol] + L-Histidine [cytosol]
   Genes: PSPTO_5358 and PSPTO_5359 and PSPTO_5360 and PSPTO_5357

11. Na+/Proline-L symporter (rxn05221_c)
   L-Proline [extracellular space] + Na+ [extracellular space] ⇌ Na+ [cytosol] + L-Proline [cytosol]
   Genes: PSPTO_5016

12. Proline-specific permease (rxn05564_c)
   H+ [extracellular space] + GABA [extracellular space] ⇌ H+ [cytosol] + GABA [cytosol]
   Genes: PSPTO_5356

13. D-glucuronate transport via proton symport, reversible (rxn05574_c), EC 2.A.1.14.-
   Glucuronate [extracellular space] + H+ [extracellular space] ⇌ Glucuronate [cytosol] + H+ [cytosol]
   Genes: PSPTO_2345

14. Maltose permease MAL31 (rxn05605_c), EC 2.A.56.-.-
   L-Malate [extracellular space] + H+ [extracellular space] ⇌ H+ [cytosol] + L-Malate [cytosol]
   Genes: PSPTO_4063 or PSPTO_1682

15. L-methionine R-oxide transport via ABC system (rxn05614_c)
   L-methionine R-oxide [extracellular space] + H2O [cytosol] + ATP [cytosol] → L-methionine R-oxide [cytosol] + ADP [cytosol] + Phosphate [cytosol] + H+ [cytosol]
   Genes: PSPTO_5188

16. phosphate ABC transporter permease protein (rxn11268_c)
   PPi [cytosol] + H+ [cytosol] → PPi [extracellular space] + H+ [extracellular space]
   Genes: PSPTO_3702

17. Cadmium-translocating P-type ATPase (rxn05516_c), EC 3.6.3.3, 3.6.3.46, 3.A.3.-.-
   Cd2+ [cytosol] + H2O [cytosol] + ATP [cytosol] → Cd2+ [extracellular space] + ADP [cytosol] + Phosphate [cytosol] + H+ [cytosol]
   Genes: PSPTO_5279

18. nonpolar-amino-acid-transporting ATPase (rxn05219_c), EC 3.6.3.22
   L-Methionine [extracellular space] + H2O [cytosol] + ATP [cytosol] → ADP [cytosol] + Phosphate [cytosol] + L-Methionine [cytosol] + H+ [cytosol]
   Genes: PSPTO_5188

19. cytochrome oxidase bo3 (ubiquinol-8: 2.5 protons) (rxn10113_c)
   0.5 O2 [cytosol] + 2.5 H+ [cytosol] + Ubiquinol-8 [cytosol] → H2O [cytosol] + 2.5 H+ [extracellular space] + Ubiquinone-8 [cytosol]
   Genes: PSPTO_1327

20. zinc transport via ABC system (rxn05150_c), EC 3.A.1.15.-, 7.2.2.s
   Zn2+ [extracellular space] + H2O [cytosol] + ATP [cytosol] → Zn2+ [cytosol] + ADP [cytosol] + Phosphate [cytosol] + H+ [cytosol]
   Genes: PSPTO_5265

21. ATP phosphohydrolase (taurine-importing) (rxn05172_c), EC 3.6.3.36, 3.A.1.17.-
   Taurine [extracellular space] + H2O [cytosol] + ATP [cytosol] → Taurine [cytosol] + ADP [cytosol] + Phosphate [cytosol] + H+ [cytosol]
   Genes: PSPTO_5320

22. spermidine transport via ABC system (rxn05175_c), EC 3.6.3.31
   Spermidine [extracellular space] + H2O [cytosol] + ATP [cytosol] → ADP [cytosol] + Phosphate [cytosol] + H+ [cytosol] + Spermidine [cytosol]
   Genes: PSPTO_3881

23. D-methionine transport via ABC system (rxn05183_c), EC 7.4.2.j
   D-Methionine [extracellular space] + H2O [cytosol] + ATP [cytosol] → D-Methionine [cytosol] + ADP [cytosol] + Phosphate [cytosol] + H+ [cytosol]
   Genes: PSPTO_5188

24. putrescine transport via ABC system (rxn05163_c), EC 3.6.3.31
   Putrescine [extracellular space] + H2O [cytosol] + ATP [cytosol] → ADP [cytosol] + Phosphate [cytosol] + H+ [cytosol] + Putrescine [cytosol]
   Genes: PSPTO_5302

25. NADH dehydrogenase (ubiquinone-8 & 3.5 protons) (rxn10122_c), EC 1.6.5.3
   NADH [cytosol] + 4.5 H+ [cytosol] + Ubiquinone-8 [cytosol] ⇌ NAD [cytosol] + 3.5 H+ [extracellular space] + Ubiquinol-8 [cytosol]
   Genes: PSPTO_3367

26. ATP phosphohydrolase (disaccharide-importing) (rxn05608_c), EC 3.6.3.18
   Amylotriose [extracellular space] + H2O [cytosol] + ATP [cytosol] → Amylotriose [cytosol] + ADP [cytosol] + Phosphate [cytosol] + H+ [cytosol]
   Genes: PSPTO_2706

27. D-galacturonate transport via proton symport, reversible (rxn05673_c), EC 2.A.1.14.-
   D-Galacturonate [extracellular space] + H+ [extracellular space] ⇌ H+ [cytosol] + D-Galacturonate [cytosol]
   Genes: PSPTO_2345

28. sulfate-transporting ATPase (rxn05153_c), EC 3.6.3.25
   Sulfate [extracellular space] + H2O [cytosol] + ATP [cytosol] → Sulfate [cytosol] + ADP [cytosol] + Phosphate [cytosol] + H+ [cytosol]
   Genes: PSPTO_0310

29. cobalt transport in/out via permease (no H+) (rxn10474_c)
   Co2+ [cytosol] ⇌ Co2+ [extracellular space]
   Genes: PSPTO_4807

30. L-methionine S-oxide transport via ABC system (rxn05613_c)
   L-Methionine S-oxide [extracellular space] + H2O [cytosol] + ATP [cytosol] → L-Methionine S-oxide [cytosol] + ADP [cytosol] + Phosphate [cytosol] + H+ [cytosol]
   Genes: PSPTO_5188

31. ethanolamine transport in/out via proton symport (rxn05551_c), EC 2.A.3.5.-
   Aminoethanol [extracellular space] + H+ [extracellular space] ⇌ Aminoethanol [cytosol] + H+ [cytosol]
   Genes: PSPTO_2026

32. magnesium transport in/out via permease (no H+) (rxn05616_c), EC 1.A.35.-.-
   Mg [cytosol] ⇌ Mg [extracellular space]
   Genes: PSPTO_1846

33. thiosulfate transport via ABC system (rxn05176_c), EC 3.6.3.25, 7.3.2.d
   H2S2O3 [extracellular space] + H2O [cytosol] + ATP [cytosol] → ADP [cytosol] + Phosphate [cytosol] + H+ [cytosol] + H2S2O3 [cytosol]
   Genes: PSPTO_0310

34. PHEt6 (rxn05306_c), EC 2.A.3.1.-
   L-Phenylalanine [extracellular space] + H+ [extracellular space] ⇌ L-Phenylalanine [cytosol] + H+ [cytosol]
   Genes: PSPTO_1817

35. nonpolar-amino-acid-transporting ATPase (rxn05179_c), EC 3.6.3.22
   L-Isoleucine [extracellular space] + H2O [cytosol] + ATP [cytosol] → ADP [cytosol] + Phosphate [cytosol] + H+ [cytosol] + L-Isoleucine [cytosol]
   Genes: PSPTO_4918

36. INSt2r (rxn05316_c)
   Inosine [extracellular space] + H+ [extracellular space] ⇌ H+ [cytosol] + Inosine [cytosol]
   Genes: unknown gene

37. ARGt2 (rxn05303_c)
   L-Arginine [extracellular space] + H+ [extracellular space] ⇌ H+ [cytosol] + L-Arginine [cytosol]